KBase model GCF_000155735.2: Benzoate degradation
Organism: Octadecabacter arcticus 238
3 reactions and 4 genes.
The model file names no subsystems; reactions are grouped by the subsystem or pathway that their identifiers have in BiGG, VMH, KEGG or MetaCyc, so a group may be only a fragment of its pathway.

1. (S)-3-Hydroxybutanoyl-CoA:NADP+ oxidoreductase, EC 1.1.1.157
   NADP + (S)-3-Hydroxybutyryl-CoA <=> NADPH + H+ + Acetoacetyl-CoA  (cytosol)
   Genes: OA238_RS01245

2. 4-Carboxymuconolactone carboxy-lyase, EC 4.1.1.44
   H+ + 4-Carboxymuconolactone => CO2 + 3-oxoadipate-enol-lactone  (cytosol)
   Genes: OA238_RS08365 and OA238_RS15695

3. 4-Carboxymethylbut-3-en-4-olide enol-lactonohydrolase, EC 3.1.1.24
   H2O + 3-oxoadipate-enol-lactone => H+ + 3-Oxoadipate  (cytosol)
   Genes: OA238_RS16875